# Fatty acid metabolism - Halobaculum rubrum
KEGG pathway hrm01212
Organism: Halobaculum rubrum (Prokaryotes > Archaea > Methanobacteriota > Halobaculum)
Projected from a reference pathway through KEGG orthologs, so not all of it need apply to this organism.
Class: Pathway map

## beta-Oxidation (module M00087, partly present)
1. Palmitoyl-CoA => trans-Hexadec-2-enoyl-CoA. Palmitoyl-CoA + FAD <=> trans-Hexadec-2-enoyl-CoA + FADH2 (R01279, EC 1.3.8.7). Catalysed by acyl-CoA dehydrogenase: K6T25_03195, K6T25_13740.
2. trans-Hexadec-2-enoyl-CoA <=> (S)-3-Hydroxyhexadecanoyl-CoA. Reaction R04738. No gene is listed for this step.
3. (S)-3-Hydroxyhexadecanoyl-CoA <=> 3-Oxopalmitoyl-CoA. Reaction R04737. No gene is listed for this step.
4. 3-Oxopalmitoyl-CoA <=> Tetradecanoyl-CoA + Acetyl-CoA. Tetradecanoyl-CoA + Acetyl-CoA <=> CoA + 3-Oxopalmitoyl-CoA (R03991, EC 2.3.1.16). Catalysed by acetyl-CoA acyltransferase: K6T25_08000.
5. Tetradecanoyl-CoA => trans-Tetradec-2-enoyl-CoA. Tetradecanoyl-CoA + FAD <=> trans-Tetradec-2-enoyl-CoA + FADH2 (R03990, EC 1.3.8.7). Catalysed by acyl-CoA dehydrogenase: K6T25_03195, K6T25_13740.
6. trans-Tetradec-2-enoyl-CoA <=> (S)-3-Hydroxytetradecanoyl-CoA. Reaction R04740. No gene is listed for this step.
7. (S)-3-Hydroxytetradecanoyl-CoA <=> 3-Oxotetradecanoyl-CoA. Reaction R04739. No gene is listed for this step.
8. 3-Oxotetradecanoyl-CoA <=> Lauroyl-CoA + Acetyl-CoA. Lauroyl-CoA + Acetyl-CoA <=> CoA + 3-Oxotetradecanoyl-CoA (R03858, EC 2.3.1.16). Catalysed by acetyl-CoA acyltransferase: K6T25_08000.
9. Lauroyl-CoA => 2-trans-Dodecenoyl-CoA. Lauroyl-CoA + FAD <=> 2-trans-Dodecenoyl-CoA + FADH2 (R03857, EC 1.3.8.7). Catalysed by acyl-CoA dehydrogenase: K6T25_03195, K6T25_13740.
10. 2-trans-Dodecenoyl-CoA <=> (S)-3-Hydroxydodecanoyl-CoA. Reaction R04170. No gene is listed for this step.
11. (S)-3-Hydroxydodecanoyl-CoA <=> 3-Oxododecanoyl-CoA. Reaction R04741. No gene is listed for this step.
12. 3-Oxododecanoyl-CoA <=> Decanoyl-CoA + Acetyl-CoA. Decanoyl-CoA + Acetyl-CoA <=> CoA + 3-Oxododecanoyl-CoA (R04742, EC 2.3.1.16). Catalysed by acetyl-CoA acyltransferase: K6T25_08000.
13. Decanoyl-CoA => trans-Dec-2-enoyl-CoA. Decanoyl-CoA + FAD <=> trans-Dec-2-enoyl-CoA + FADH2 (R04754, EC 1.3.8.7). Catalysed by acyl-CoA dehydrogenase: K6T25_03195, K6T25_13740.
14. trans-Dec-2-enoyl-CoA <=> (S)-Hydroxydecanoyl-CoA. Reaction R04744. No gene is listed for this step.
15. (S)-Hydroxydecanoyl-CoA <=> 3-Oxodecanoyl-CoA. Reaction R04743. No gene is listed for this step.
16. 3-Oxodecanoyl-CoA <=> Octanoyl-CoA + Acetyl-CoA. Octanoyl-CoA + Acetyl-CoA <=> CoA + 3-Oxodecanoyl-CoA (R03778, EC 2.3.1.16). Catalysed by acetyl-CoA acyltransferase: K6T25_08000.
17. Octanoyl-CoA => trans-Oct-2-enoyl-CoA. Octanoyl-CoA + FAD <=> trans-Oct-2-enoyl-CoA + FADH2 (R03777, EC 1.3.8.7). Catalysed by acyl-CoA dehydrogenase: K6T25_03195, K6T25_13740.
18. trans-Oct-2-enoyl-CoA <=> (S)-3-Hydroxyoctanoyl-CoA. Reaction R04746. No gene is listed for this step.
19. (S)-3-Hydroxyoctanoyl-CoA <=> 3-Oxooctanoyl-CoA. Reaction R04745. No gene is listed for this step.
20. 3-Oxooctanoyl-CoA <=> Hexanoyl-CoA + Acetyl-CoA. Hexanoyl-CoA + Acetyl-CoA <=> CoA + 3-Oxooctanoyl-CoA (R04747, EC 2.3.1.16). Catalysed by acetyl-CoA acyltransferase: K6T25_08000.
21. Hexanoyl-CoA => trans-Hex-2-enoyl-CoA. Hexanoyl-CoA + FAD <=> trans-Hex-2-enoyl-CoA + FADH2 (R04751, EC 1.3.8.7). Catalysed by acyl-CoA dehydrogenase: K6T25_03195, K6T25_13740.
22. trans-Hex-2-enoyl-CoA <=> (S)-Hydroxyhexanoyl-CoA. Reaction R04749. No gene is listed for this step.
23. (S)-Hydroxyhexanoyl-CoA <=> 3-Oxohexanoyl-CoA. Reaction R04748. No gene is listed for this step.
24. 3-Oxohexanoyl-CoA <=> Butanoyl-CoA + Acetyl-CoA. Acetyl-CoA + Butanoyl-CoA <=> CoA + 3-Oxohexanoyl-CoA (R01177, EC 2.3.1.16, 2.3.1.9). Catalysed by acetyl-CoA C-acetyltransferase: K6T25_03215, K6T25_13425, K6T25_14570, K6T25_14920; acetyl-CoA acyltransferase: K6T25_08000.
25. Butanoyl-CoA <=> Crotonoyl-CoA. Butanoyl-CoA + FAD <=> FADH2 + Crotonoyl-CoA (R01175, EC 1.3.8.7). Catalysed by acyl-CoA dehydrogenase: K6T25_03195, K6T25_13740.
26. Crotonoyl-CoA <=> (S)-3-Hydroxybutanoyl-CoA. Reaction R03026. No gene is listed for this step.
27. (S)-3-Hydroxybutanoyl-CoA <=> Acetoacetyl-CoA. Reaction R01975. No gene is listed for this step.
28. Acetoacetyl-CoA <=> Acetyl-CoA. 2 Acetyl-CoA <=> CoA + Acetoacetyl-CoA (R00238, EC 2.3.1.16, 2.3.1.9). Catalysed by acetyl-CoA C-acetyltransferase: K6T25_03215, K6T25_13425, K6T25_14570, K6T25_14920; acetyl-CoA acyltransferase: K6T25_08000.

## Further reactions
* Acetoacetyl-[acp] => (3R)-3-Hydroxybutanoyl-[acyl-carrier protein]. (3R)-3-Hydroxybutanoyl-[acyl-carrier protein] + NADP+ <=> Acetoacetyl-[acp] + NADPH + H+ (R04533, EC 1.1.1.100). Catalysed by 3-oxoacyl-[acyl-carrier protein] reductase: K6T25_05125, K6T25_05995.
* 3-Oxohexanoyl-[acp] => (3R)-3-Hydroxyhexanoyl-[acyl-carrier protein]. (3R)-3-Hydroxyhexanoyl-[acyl-carrier protein] + NADP+ <=> 3-Oxohexanoyl-[acp] + NADPH + H+ (R04953, EC 1.1.1.100). Catalysed by 3-oxoacyl-[acyl-carrier protein] reductase: K6T25_05125, K6T25_05995.
* 3-Oxooctanoyl-[acp] => (3R)-3-Hydroxyoctanoyl-[acyl-carrier protein]. (3R)-3-Hydroxyoctanoyl-[acyl-carrier protein] + NADP+ <=> 3-Oxooctanoyl-[acp] + NADPH + H+ (R04536, EC 1.1.1.100). Catalysed by 3-oxoacyl-[acyl-carrier protein] reductase: K6T25_05125, K6T25_05995.
* 3-Oxodecanoyl-[acp] => (3R)-3-Hydroxydecanoyl-[acyl-carrier protein]. (3R)-3-Hydroxydecanoyl-[acyl-carrier protein] + NADP+ <=> 3-Oxodecanoyl-[acp] + NADPH (R04534, EC 1.1.1.100). Catalysed by 3-oxoacyl-[acyl-carrier protein] reductase: K6T25_05125, K6T25_05995.
* 3-Oxododecanoyl-[acp] => (3R)-3-Hydroxydodecanoyl-[acyl-carrier protein]. (3R)-3-Hydroxydodecanoyl-[acyl-carrier protein] + NADP+ <=> 3-Oxododecanoyl-[acp] + NADPH + H+ (R04964, EC 1.1.1.100). Catalysed by 3-oxoacyl-[acyl-carrier protein] reductase: K6T25_05125, K6T25_05995.
* 3-Oxotetradecanoyl-[acp] => (3R)-3-Hydroxytetradecanoyl-[acyl-carrier protein]. (3R)-3-Hydroxytetradecanoyl-[acyl-carrier protein] + NADP+ <=> 3-Oxotetradecanoyl-[acp] + NADPH + H+ (R04566, EC 1.1.1.100). Catalysed by 3-oxoacyl-[acyl-carrier protein] reductase: K6T25_05125, K6T25_05995.
* 3-Oxohexadecanoyl-[acp] => (3R)-3-Hydroxypalmitoyl-[acyl-carrier protein]. (3R)-3-Hydroxypalmitoyl-[acyl-carrier protein] + NADP+ <=> 3-Oxohexadecanoyl-[acp] + NADPH + H+ (R04543, EC 1.1.1.100). Catalysed by 3-oxoacyl-[acyl-carrier protein] reductase: K6T25_05125, K6T25_05995.
* Acetyl-CoA => Malonyl-CoA. ATP + Acetyl-CoA + HCO3- <=> ADP + Orthophosphate + Malonyl-CoA (R00742, EC 6.4.1.2). Catalysed by acetyl-CoA/propionyl-CoA/long-chain acyl-CoA carboxylase, biotin carboxylase, biotin carboxyl carrier protein: K6T25_00100.
* Acetyl-CoA + Malonyl-[acyl-carrier protein] => Acetoacetyl-[acp]. Acetyl-CoA + Malonyl-[acyl-carrier protein] <=> Acetoacetyl-[acp] + CoA + CO2 (R10707, EC 2.3.1.180). Catalysed by 3-oxoacyl-[acyl-carrier-protein] synthase III: K6T25_13750.
* Hexadecanoic acid => Palmitoyl-CoA. ATP + Hexadecanoic acid + CoA <=> AMP + Palmitoyl-CoA + Diphosphate (R01280, EC 6.2.1.3). Catalysed by long-chain-fatty-acid---CoA ligase: K6T25_07860, K6T25_11245.
* 3-Oxostearoyl-[acp] => (3R)-3-Hydroxyoctadecanoyl-[acyl-carrier protein]. 3-Oxostearoyl-[acp] + NADPH + H+ <=> (3R)-3-Hydroxyoctadecanoyl-[acyl-carrier protein] + NADP+ (R07763, EC 1.1.1.100). Catalysed by 3-oxoacyl-[acyl-carrier protein] reductase: K6T25_05125, K6T25_05995.

## Modules complete in this genome
* beta-Oxidation, acyl-CoA synthesis (M00086)
